1263040.0 (lanl/friendlyNets): Cysteine and methionine metabolism
Organism: Phocaeicola coprocola CAG:162
14 reactions and 13 genes.
The model file names no subsystems; reactions are grouped by the subsystem or pathway that their identifiers have in BiGG, VMH, KEGG or MetaCyc, so a group may be only a fragment of its pathway.

1. acetyl-CoA:L-serine O-acetyltransferase, EC 2.3.1.30
   Acetyl-CoA + L-Serine → CoA + O-Acetyl-L-serine  (cytosol)
   Genes: CDA70990.1

2. O3-acetyl-L-serine:hydrogen-sulfide 2-amino-2-carboxyethyltransferase, EC 2.5.1.47, 2.5.1.65
   H2S + O-Acetyl-L-serine → Acetate + L-Cysteine  (cytosol)
   Genes: CDA72750.1

3. L-Cysteine:2-oxoglutarate aminotransferase, EC 2.6.1.1, 2.6.1.3
   2-Oxoglutarate + L-Cysteine ⇌ Mercaptopyruvate + L-Glutamate  (cytosol)
   Genes: CDA70295.1 or CDA73782.1

4. O-Succinyl-L-homoserine succinate-lyase (adding cysteine), EC 2.5.1.48, 4.2.99.9
   L-Cysteine + O-Succinyl-L-homoserine ⇌ (2R)-2-azaniumyl-4-{[(2R)-2-azaniumyl-2-carboxylatoethyl]sulfanyl}butanoate + Succinate + H+  (cytosol)
   Genes: CDA71966.1 or CDA72755.1

5. Methylthioadenosine methylthioribohydrolase, EC 3.2.2.16, 3.2.2.9
   5-Methylthioadenosine + H2O ⇌ Adenine + 5-Methylthio-D-ribose  (cytosol)
   Genes: CDA70368.1 and CDA70368.1

6. S-Adenosyl-L-homocysteine homocysteinylribohydrolase, EC 3.2.2.9
   S-Adenosyl-homocysteine + H2O ⇌ Adenine + S-Ribosylhomocysteine  (cytosol)
   Genes: CDA70368.1

7. O-acetyl-L-homoserine:hydrogen sulfide S-(3-amino-3-carboxypropyl)transferase, EC 2.5.1.49, 4.2.99.10
   H2S + O-Acetyl-L-homoserine → Acetate + Homocysteine  (cytosol)
   Genes: CDA71966.1 or CDA72755.1

8. 5-Methyltetrahydrofolate:L-homocysteine S-methyltransferase, EC 2.1.1.13
   Homocysteine + 5-Methyltetrahydrofolate ⇌ L-Methionine + Tetrahydrofolate  (cytosol)
   Genes: CDA70778.1 or CDA73654.1

9. ATP:L-methionine S-adenosyltransferase, EC 2.5.1.6
   L-Methionine + H2O + ATP → S-Adenosyl-L-methionine + Phosphate + PPi + H+  (cytosol)
   Genes: CDA71017.1

10. L-methionine:oxidized-thioredoxin S-oxidoreductase, EC 1.8.4.13, 1.8.4.14
   H2O + L-Methionine + trdox ⇌ L-Methionine S-oxide + trdrd  (cytosol)
   Genes: CDA70053.1 or CDA70718.1

11. O-acetyl-L-homoserine acetate-lyase (L-homocysteine forming)
   O-Acetyl-L-homoserine + H2S2O3 + trdrd → Acetate + H+ + Sulfite + Homocysteine + trdox  (cytosol)
   Genes: CDA71966.1 or CDA72755.1

12. Succinyl-CoA:L-homoserine O-succinyltransferase, EC 2.3.1.46
   Succinyl-CoA + L-Homoserine → CoA + O-Succinyl-L-homoserine  (cytosol)
   Genes: CDA70001.1

13. O4-succinyl-L-homoserine:hydrogen sulfide S-(3-amino-3-carboxypropyl)transferase, EC 2.5.1.-, 2.5.1.48
   O-Succinyl-L-homoserine + H2S → Succinate + Homocysteine  (cytosol)
   Genes: CDA71966.1 or CDA72755.1

14. S-Adenosyl-L-homocysteine hydrolase, EC 3.3.1.1
   H2O + S-Adenosyl-homocysteine → Homocysteine + Adenosine  (cytosol)

Genes: CDA70990.1, CDA70368.1, CDA72750.1, CDA71966.1, CDA72755.1, CDA71017.1, CDA70295.1, CDA73782.1, CDA70053.1, CDA70718.1, CDA70778.1, CDA73654.1, CDA70001.1